One subsystem of Blautia_7 (cgj-tang/MAMBO_MCMC_run), a genome-scale metabolic model of an organism or community that the file does not name: 8 reactions and 8 genes.
The model file names no subsystems; reactions are grouped by the subsystem or pathway that their identifiers have in BiGG, VMH, KEGG or MetaCyc, so a group may be only a fragment of its pathway.

reaction | equation | compartment | EC | gene rule | PMID
LL-2,6-Diaminoheptanedioate 2-epimerase | LL-2,6-Diaminopimelate ⇌ meso-2,6-Diaminopimelate | cytosol_0 | 5.1.1.7 | (kb|g.2145.peg.1664) or (kb|g.2145.peg.398) | -
meso-2,6-diaminoheptanedioate:NADP+ oxidoreductase (deaminating) | H2O + NADP + meso-2,6-Diaminopimelate ⇌ NADPH + NH3 + H+ + L-2-Amino-6-oxopimelate | cytosol_0 | 1.4.1.16 | kb|g.2145.peg.1691 | -
rxn03012 | L-2-Amino-6-oxopimelate → H2O + H+ + tetrahydrodipicolinate | cytosol_0 | 3.5.99.- | unknown gene | -
LL-2,6-diaminoheptanedioate:2-oxoglutarate aminotransferase | 2-Oxoglutarate + LL-2,6-Diaminopimelate ⇌ H2O + L-Glutamate + H+ + tetrahydrodipicolinate | cytosol_0 | 2.6.1.83 | kb|g.2145.peg.2647 | -
2,3,4,5-Tetrahydrodipicolinate:NADP+ oxidoreductase | NADP + tetrahydrodipicolinate ⇌ NADPH + H+ + Dihydrodipicolinate | cytosol_0 | 1.3.1.26 | kb|g.2145.peg.2575 | -
UDP-N-acetylmuramoyl-L-alanyl-D-glutamate:meso-2,6- | ATP + meso-2,6-Diaminopimelate + UDP-N-acetylmuramoyl-L-alanyl-D-glutamate → ADP + Phosphate + H+ + UDP-N-acetylmuramoyl-L-alanyl-D-gamma-glutamyl-meso-2-6-diaminopimelate | cytosol_0 | 6.3.2.13 | kb|g.2145.peg.291 | -
UDP-N-acetylmuramoyl-L-alanyl-D-glutamyl-meso-2,6- | ATP + Ala-Ala + UDP-N-acetylmuramoyl-L-alanyl-D-gamma-glutamyl-meso-2-6-diaminopimelate → ADP + Phosphate + H+ + UDP-N-acetylmuramoyl-L-alanyl-D-glutamyl-6-carboxy-L-lysyl-D-alanyl- D-alanine | cytosol_0 | 6.3.2.10, 6.3.2.15 | kb|g.2145.peg.1167 | -
meso-2,6-Diaminoheptanedioate carboxy-lyase | H+ + meso-2,6-Diaminopimelate → CO2 + L-Lysine | cytosol_0 | 4.1.1.20 | kb|g.2145.peg.1096 | -

Subsystem: Lysine biosynthesis